525284.18 (emmamglass/bacterialvaginosis_interactions): Phenylalanine metabolism
Organism: Gardnerella vaginalis ATCC 14019
7 reactions and 10 genes.
The model file names no subsystems; reactions are grouped by the subsystem or pathway that their identifiers have in BiGG, VMH, KEGG or MetaCyc, so a group may be only a fragment of its pathway.
Identifiers like vei:Veis_0353 are KEGG genes, often of other species, which seem to stand in for this genome's matching genes.

- 2-Phenylacetamide + H2O + H+ ⇌ NH3 + PACT in the cytosol. 2-phenylacetamide amidohydrolase (EC 3.5.1.4), encoded by vei:Veis_0353 or lagg:B0E33_10030.
- PACT + ATP + CoA → Phenylacetyl-CoA + PPi + AMP + 2 H+ in the cytosol. Phenylacetate-Coa Ligase (EC 6.2.1.30), encoded by dalk:DSCA_28400 or dov:DSCO28_35770 or dwd:DSCW_47150.
- H2O + NADP + alpha-Tolualdehyde ⇌ NADPH + H+ + PACT in the cytosol. Aldehyde:NADP+ oxidoreductase (EC 1.2.1.5), no gene assigned.
- Phenylpyruvate ⇌ enol-Phenylpyruvate in the cytosol. Phenylpyruvate keto-enol-isomerase (EC 5.3.2.1), encoded by nop:Nos7524_1812.
- L-Glutamate + Phenylpyruvate ⇌ 2-Oxoglutarate + L-Phenylalanine in the cytosol. Phenylalanine Transaminase (EC 2.6.1.1, 2.6.1.5, 2.6.1.57), encoded by gvg:HMPREF0421_21299 or gvg:HMPREF0421_20325.
- Hippurate + H2O ⇌ Glycine + Benzoate in the cytosol. N-Benzoylglycine amidohydrolase (EC 3.5.1.32), encoded by spe:Spro_3206.
- NAD + CoA + Acetaldehyde ⇌ NADH + Acetyl-CoA + H+ in the cytosol. Acetaldehyde Dehydrogenase (Acetylating) (EC 1.2.1.10), encoded by gvg:HMPREF0421_21285.

Genes: dalk:DSCA_28400, dov:DSCO28_35770, dwd:DSCW_47150, vei:Veis_0353, lagg:B0E33_10030, nop:Nos7524_1812, gvg:HMPREF0421_21299, gvg:HMPREF0421_20325, spe:Spro_3206, gvg:HMPREF0421_21285